AGORA2 Salmonella enterica subsp enterica serovar Enteritidis str 543463 42 20: Glyoxylate and dicarboxylate metabolism
Organism: Salmonella enterica subsp enterica serovar Enteritidis str 543463 42 20
11 reactions and 22 genes.

reaction | equation | compartment | EC | gene rule | PMID
formamidase | Formamide + H2O -> Formate + Ammonium | cytosol | 3.5.1.49 | - | -
Formate Dehydrogenase | Formate + NAD+ -> CO2 + NADH | cytosol | 1.2.1.2 | SEEE4220_RS29470 or SEEE4220_RS0123990 or SEEE4220_RS29475 or (SEEE4220_RS27065 or SEEE4220_RS27060) or SEEE4220_RS27075 or SEEE4220_RS27070 or SEEE4220_RS27055 | -
Glyoxylate synthase, reversible | CoA + H+ + L-malate <-> Acetyl-CoA + glyoxylate + H2O | cytosol | 2.3.3.9 | 984233.3.3480_44.peg or 984233.3.3481_44.peg | -
glyoxalate carboligase | 2 glyoxylate + H+ -> 2-Hydroxy-3-oxopropanoate + CO2 | cytosol | 4.1.1.47 | SEEE4220_RS47250 | -
hydroxypyruvate isomerase | 3-hydroxypyruvate <-> 2-Hydroxy-3-oxopropanoate | cytosol | 5.3.1.22 | SEEE4220_RS38630 or SEEE4220_RS47245 | -
tartronate semialdehyde reductase irreversible | 2-Hydroxy-3-oxopropanoate + H+ + NADH -> D-glycerate + NAD+ | cytosol | - | SEEE4220_RS47240 or SEEE4220_RS26190 | -
tartronate semialdehyde reductase, NADP | 2-Hydroxy-3-oxopropanoate + H+ + NADPH <-> D-glycerate + NADP+ | cytosol | 1.1.1.60 | SEEE4220_RS47240 or SEEE4220_RS26190 | -
Glyoxylate Oxidase | glyoxylate + H2O + NAD+ -> 2 H+ + NADH + oxalate(2-) | cytosol | - | SEEE4220_RS27995 | -
lacaldehyde reductase (S-propane-1,2-diol forming) | H+ + (S)-lactaldehyde + NADH <-> (S)-propane-1,2-diol + NAD+ | cytosol | 1.1.1.77 | SEEE4220_RS42755 | -
Phosphoglycolate Phosphatase | 2-phosphonatoglycolate(3-) + H2O -> glycolate + phosphate | cytosol | 3.1.3.18 | SEEE4220_RS32375 | -
L(+)-tartrate dehydratase | L-tartrate -> H2O + Oxaloacetate | cytosol | 4.2.1.32 | SEEE4220_RS40260 or (SEEE4220_RS44555 or SEEE4220_RS40255 or SEEE4220_RS47825) | -

Genes: SEEE4220_RS29470, SEEE4220_RS0123990, SEEE4220_RS29475, SEEE4220_RS27065, SEEE4220_RS27060, SEEE4220_RS27075, SEEE4220_RS27070, SEEE4220_RS27055, SEEE4220_RS47250, SEEE4220_RS27995, 984233.3.3480_44.peg, 984233.3.3481_44.peg, SEEE4220_RS38630, SEEE4220_RS47245, SEEE4220_RS42755, SEEE4220_RS32375, SEEE4220_RS40260, SEEE4220_RS44555, SEEE4220_RS40255, SEEE4220_RS47825, SEEE4220_RS47240, SEEE4220_RS26190